A KEGG organism pathway
Organism: Salmonella enterica subsp. arizonae (Prokaryotes > Bacteria > Enterobacteria > Salmonella)
Derived from the reference map by orthology, which does not show that the pathway is active here.

Genes:
* SARI_01689: hypothetical protein [K00134; EC 1.2.1.12]
* SARI_01690: hypothetical protein [K00134; EC 1.2.1.12]
* SARI_00100: hypothetical protein [K03221]
* SARI_01575: hypothetical protein [K03221]
* SARI_00101: hypothetical protein [K22487]

This pathway is Pathogenic Escherichia coli infection - Salmonella enterica subsp. arizonae.
KEGG pathway ses05130
Class: Human Diseases > Infectious disease: bacterial

Enteropathogenic E. coli (EPEC) and enterohemorrhagic E. coli (EHEC) are closely related pathogenic strains of Escherichia coli. The hallmark of EPEC/EHEC infections is induction of attaching and effacing (A/E) lesions that damage intestinal epithelial cells. The capacity to form A/E lesions is encoded mainly by the locus of enterocyte effacement (LEE) pathogenicity island. Tir, Map, EspF, EspG are known LEE-encoded effector proteins secreted via the type III secretion system, which is also LEE-encoded, into the host cell. EPEC and EHEC Tir's link the extracellular bacterium to the cell cytoskeleton. Map and EspF are involved in mitochondrion membrane permeabilization. EspG interacts with tubulins and stimulates microtubule destabilization. LEE-encoded adhesin or intimin (Eae) is exported via the general secretory pathway to the periplasm, where it is inserted into the outer membrane. In addition to Tir, two potential host cell-carried intimin receptors, beta1 integrin (ITGB1) and nucleolin (NCL), have so far been identified. The distinguishing feature of EHEC is the elaboration of Shiga-like toxin (Stx). Stx cleaves ribosomal RNA, thereby disrupting protein synthesis and killing the intoxicated epithelial or endothelial cells.
